MegaModel for ASV00895 from 2 GCFs (ModelSEED/ProjectNotebooks): Exchange/demand reaction
Organism: an organism or community that the file does not name
106 reactions and 107 genes.
The model file names no subsystems; reactions are grouped by the subsystem or pathway that their identifiers have in BiGG, VMH, KEGG or MetaCyc, so a group may be only a fragment of its pathway.

- ATP + H2O → ADP + H+ + phosphate in the cytosol. Demand for ATP, Cytosolic, no gene assigned.
- → DNA replication in the cytosol. DNA replication, encoded by Curtobacterium_flaccumfaciens_MEB126__.RAST.CDS.2102 and Curtobacterium_flaccumfaciens_MEB126__.RAST.CDS.351 and Curtobacterium_flaccumfaciens_MEB126__.RAST.CDS.1527 and Curtobacterium_flaccumfaciens_MEB126__.RAST.CDS.1073 and Curtobacterium_flaccumfaciens_MEB126__.RAST.CDS.1968 and Curtobacterium_flaccumfaciens_MEB126__.RAST.CDS.3138 and unknown gene and Curtobacterium_flaccumfaciens_MEB126__.RAST.CDS.1644 and Curtobacterium_flaccumfaciens_MEB126__.RAST.CDS.1645 and Curtobacterium_flaccumfaciens_MEB126__.RAST.CDS.2230 and Curtobacterium_flaccumfaciens_MEB126__.RAST.CDS.1481 and Curtobacterium_flaccumfaciens_MEB126__.RAST.CDS.350 and Curtobacterium_flaccumfaciens_MEB126__.RAST.CDS.777 and Curtobacterium_flaccumfaciens_MEB126__.RAST.CDS.1990 and Curtobacterium_flaccumfaciens_MEB126__.RAST.CDS.2365 and Curtobacterium_flaccumfaciens_MEB126__.RAST.CDS.1991 and unknown gene and (Curtobacterium_flaccumfaciens_MEB126__.RAST.CDS.418 or Curtobacterium_flaccumfaciens_MEB126__.RAST.CDS.2279) and Curtobacterium_flaccumfaciens_MEB126__.RAST.CDS.1986 and Curtobacterium_flaccumfaciens_MEB126__.RAST.CDS.1985 and unknown gene and Curtobacterium_flaccumfaciens_MEB126__.RAST.CDS.775 and Curtobacterium_flaccumfaciens_MEB126__.RAST.CDS.2136.
- → Protein biosynthesis in the cytosol. Protein biosynthesis, encoded by Curtobacterium_flaccumfaciens_MEB126__.RAST.CDS.2026 and Curtobacterium_flaccumfaciens_MEB126__.RAST.CDS.1076 and Curtobacterium_flaccumfaciens_MEB126__.RAST.CDS.2801 and Curtobacterium_flaccumfaciens_MEB126__.RAST.CDS.1466 and Curtobacterium_flaccumfaciens_MEB126__.RAST.CDS.1455 and Curtobacterium_flaccumfaciens_MEB126__.RAST.CDS.2772 and Curtobacterium_flaccumfaciens_MEB126__.RAST.CDS.2789 and Curtobacterium_flaccumfaciens_MEB126__.RAST.CDS.306 and Curtobacterium_flaccumfaciens_MEB126__.RAST.CDS.307 and Curtobacterium_flaccumfaciens_MEB126__.RAST.CDS.308 and Curtobacterium_flaccumfaciens_MEB126__.RAST.CDS.2792 and Curtobacterium_flaccumfaciens_MEB126__.RAST.CDS.3108 and Curtobacterium_flaccumfaciens_MEB126__.RAST.CDS.2226 and Curtobacterium_flaccumfaciens_MEB126__.RAST.CDS.2583 and Curtobacterium_flaccumfaciens_MEB126__.RAST.CDS.2790 and unknown gene and Curtobacterium_flaccumfaciens_MEB126__.RAST.CDS.2786 and Curtobacterium_flaccumfaciens_MEB126__.RAST.CDS.387 and Curtobacterium_flaccumfaciens_MEB126__.RAST.CDS.2016 and unknown gene and Curtobacterium_flaccumfaciens_MEB126__.RAST.CDS.2025 and Curtobacterium_flaccumfaciens_MEB126__.RAST.CDS.2798 and Curtobacterium_flaccumfaciens_MEB126__.RAST.CDS.2785 and Curtobacterium_flaccumfaciens_MEB126__.RAST.CDS.2793 and Curtobacterium_flaccumfaciens_MEB126__.RAST.CDS.2800 and Curtobacterium_flaccumfaciens_MEB126__.RAST.CDS.444 and Curtobacterium_flaccumfaciens_MEB126__.RAST.CDS.2783 and Curtobacterium_flaccumfaciens_MEB126__.RAST.CDS.2807 and Curtobacterium_flaccumfaciens_MEB126__.RAST.CDS.1078 and Curtobacterium_flaccumfaciens_MEB126__.RAST.CDS.3315 and Curtobacterium_flaccumfaciens_MEB126__.RAST.CDS.1984 and Curtobacterium_flaccumfaciens_MEB126__.RAST.CDS.433 and Curtobacterium_flaccumfaciens_MEB126__.RAST.CDS.1810 and (Curtobacterium_flaccumfaciens_MEB126__.RAST.CDS.170 or Curtobacterium_flaccumfaciens_MEB126__.RAST.CDS.2776) and Curtobacterium_flaccumfaciens_MEB126__.RAST.CDS.2135 and Curtobacterium_flaccumfaciens_MEB126__.RAST.CDS.1484 and Curtobacterium_flaccumfaciens_MEB126__.RAST.CDS.43 and Curtobacterium_flaccumfaciens_MEB126__.RAST.CDS.2797 and Curtobacterium_flaccumfaciens_MEB126__.RAST.CDS.2784 and Curtobacterium_flaccumfaciens_MEB126__.RAST.CDS.2775 and Curtobacterium_flaccumfaciens_MEB126__.RAST.CDS.1292 and Curtobacterium_flaccumfaciens_MEB126__.RAST.CDS.3132 and Curtobacterium_flaccumfaciens_MEB126__.RAST.CDS.994 and unknown gene and Curtobacterium_flaccumfaciens_MEB126__.RAST.CDS.3225 and Curtobacterium_flaccumfaciens_MEB126__.RAST.CDS.761 and unknown gene and Curtobacterium_flaccumfaciens_MEB126__.RAST.CDS.2963 and Curtobacterium_flaccumfaciens_MEB126__.RAST.CDS.432 and Curtobacterium_flaccumfaciens_MEB126__.RAST.CDS.2028 and unknown gene and Curtobacterium_flaccumfaciens_MEB126__.RAST.CDS.2774 and Curtobacterium_flaccumfaciens_MEB126__.RAST.CDS.3131 and Curtobacterium_flaccumfaciens_MEB126__.RAST.CDS.1966 and Curtobacterium_flaccumfaciens_MEB126__.RAST.CDS.2788 and (Curtobacterium_flaccumfaciens_MEB126__.RAST.CDS.3404 or Curtobacterium_flaccumfaciens_MEB126__.RAST.CDS.1164) and Curtobacterium_flaccumfaciens_MEB126__.RAST.CDS.1969 and Curtobacterium_flaccumfaciens_MEB126__.RAST.CDS.2806 and Curtobacterium_flaccumfaciens_MEB126__.RAST.CDS.3489 and Curtobacterium_flaccumfaciens_MEB126__.RAST.CDS.1967 and Curtobacterium_flaccumfaciens_MEB126__.RAST.CDS.2794 and Curtobacterium_flaccumfaciens_MEB126__.RAST.CDS.2767 and Curtobacterium_flaccumfaciens_MEB126__.RAST.CDS.2795 and Curtobacterium_flaccumfaciens_MEB126__.RAST.CDS.2791 and Curtobacterium_flaccumfaciens_MEB126__.RAST.CDS.453 and Curtobacterium_flaccumfaciens_MEB126__.RAST.CDS.1471 and Curtobacterium_flaccumfaciens_MEB126__.RAST.CDS.2799 and Curtobacterium_flaccumfaciens_MEB126__.RAST.CDS.2782 and Curtobacterium_flaccumfaciens_MEB126__.RAST.CDS.2787 and Curtobacterium_flaccumfaciens_MEB126__.RAST.CDS.2766 and (Curtobacterium_flaccumfaciens_MEB126__.RAST.CDS.1077 or Curtobacterium_flaccumfaciens_MEB126__.RAST.CDS.2638) and Curtobacterium_flaccumfaciens_MEB126__.RAST.CDS.2166 and Curtobacterium_flaccumfaciens_MEB126__.RAST.CDS.2168 and (Curtobacterium_flaccumfaciens_MEB126__.RAST.CDS.2256 or Curtobacterium_flaccumfaciens_MEB126__.RAST.CDS.2139) and Curtobacterium_flaccumfaciens_MEB126__.RAST.CDS.2029 and Curtobacterium_flaccumfaciens_MEB126__.RAST.CDS.2796 and Curtobacterium_flaccumfaciens_MEB126__.RAST.CDS.1520.
- → RNA transcription in the cytosol. RNA transcription, encoded by Curtobacterium_flaccumfaciens_MEB126__.RAST.CDS.2773 and Curtobacterium_flaccumfaciens_MEB126__.RAST.CDS.1983 and Curtobacterium_flaccumfaciens_MEB126__.RAST.CDS.1970 and (Curtobacterium_flaccumfaciens_MEB126__.RAST.CDS.1640 or Curtobacterium_flaccumfaciens_MEB126__.RAST.CDS.998) and Curtobacterium_flaccumfaciens_MEB126__.RAST.CDS.2816 and unknown gene and Curtobacterium_flaccumfaciens_MEB126__.RAST.CDS.2153 and unknown gene and Curtobacterium_flaccumfaciens_MEB126__.RAST.CDS.1468 and Curtobacterium_flaccumfaciens_MEB126__.RAST.CDS.2815 and Curtobacterium_flaccumfaciens_MEB126__.RAST.CDS.1483 and unknown genes.
Boundary reactions, cytosol, leaves the system: KDO(2)-lipid IV(A) with laurate; teichuronic acid (GlcA + GalNac, 45 repeating unit).
Boundary reactions, extracellular space, both ways: meso-2,6-Diaminoheptanedioate; 4-hydroxybenzoate; Acetate; N-acetyl-D-glucosamine; 2-Oxoglutarate; L-alanyl-L-aspartate; L-alanyl-L-glutamine; L-alanyl-L-glutamate; L-alanylglycine; L-alanyl-L-histidine; L-alanyl-L-leucine; L-alanyl-L-threonine; Allantoin; L-arabinose; Arabinotriose; Arbutin; arsenite; arsenate; Biotin; calcium(2+); Cadmium; L-cysteinylglycine; Choline; Chloride; Carbon dioxide; Co2+; cytosine; Cu2+; 2-deoxy-D-ribose; Fe3+; Folate; Formate; D-Fructose; galactitol; D-Glucosamine; D-glucose; Glycyl-L-asparagine; Glycyl-L-aspartate; glycine betaine; Glycerol; Glycerol 3-phosphate; Gly-Cys; Glycyl-L-glutamine; Glycyl-L-glutamate; Glycylleucine; Glycyl-L-methionine; Glycylphenylalanine; Glycylproline; Glycyl-L-tyrosine; proton; Water; Hg2+; Hypoxanthine; L-isoleucine; myo-inositol; potassium; L-lactate; L-leucine; L-lysine; Maltose; Maltohexaose; maltotriose; D-Mannose; D-Methionine; L-methionine; L-methionyl-L-alanine; L-Methionine Sulfoxide; magnesium; Mn2+; D-Mannitol; Sodium; Ammonium; Nitrite; Nitrate; O2; octadecanoate (n-C18:0); Lead; Protoheme; hydrogenphosphate; (R)-Pantothenate; Diphosphate; L-proline; Putrescine; Pyruvate; Raffinose; D-ribose; Salicin; D-glucitol; sulfate; Spermidine; Stachyose; Succinate; Sucrose; Thiamin; Trehalose; uracil; L-valine; Zinc.
Boundary reactions, cytosol, both ways: Produced biomass; Peptidoglycan polymer (n-1 subunits).

Genes: Curtobacterium_flaccumfaciens_MEB126__.RAST.CDS.2102, Curtobacterium_flaccumfaciens_MEB126__.RAST.CDS.351, Curtobacterium_flaccumfaciens_MEB126__.RAST.CDS.1527, Curtobacterium_flaccumfaciens_MEB126__.RAST.CDS.1073, Curtobacterium_flaccumfaciens_MEB126__.RAST.CDS.1968, Curtobacterium_flaccumfaciens_MEB126__.RAST.CDS.3138, Curtobacterium_flaccumfaciens_MEB126__.RAST.CDS.1644, Curtobacterium_flaccumfaciens_MEB126__.RAST.CDS.1645, Curtobacterium_flaccumfaciens_MEB126__.RAST.CDS.2230, Curtobacterium_flaccumfaciens_MEB126__.RAST.CDS.1481, Curtobacterium_flaccumfaciens_MEB126__.RAST.CDS.350, Curtobacterium_flaccumfaciens_MEB126__.RAST.CDS.777, Curtobacterium_flaccumfaciens_MEB126__.RAST.CDS.1990, Curtobacterium_flaccumfaciens_MEB126__.RAST.CDS.2365, Curtobacterium_flaccumfaciens_MEB126__.RAST.CDS.1991, Curtobacterium_flaccumfaciens_MEB126__.RAST.CDS.418, Curtobacterium_flaccumfaciens_MEB126__.RAST.CDS.2279, Curtobacterium_flaccumfaciens_MEB126__.RAST.CDS.1986, Curtobacterium_flaccumfaciens_MEB126__.RAST.CDS.1985, Curtobacterium_flaccumfaciens_MEB126__.RAST.CDS.775, Curtobacterium_flaccumfaciens_MEB126__.RAST.CDS.2136, Curtobacterium_flaccumfaciens_MEB126__.RAST.CDS.2026, Curtobacterium_flaccumfaciens_MEB126__.RAST.CDS.1076, Curtobacterium_flaccumfaciens_MEB126__.RAST.CDS.2801, Curtobacterium_flaccumfaciens_MEB126__.RAST.CDS.1466, Curtobacterium_flaccumfaciens_MEB126__.RAST.CDS.1455, Curtobacterium_flaccumfaciens_MEB126__.RAST.CDS.2772, Curtobacterium_flaccumfaciens_MEB126__.RAST.CDS.2789, Curtobacterium_flaccumfaciens_MEB126__.RAST.CDS.306, Curtobacterium_flaccumfaciens_MEB126__.RAST.CDS.307, Curtobacterium_flaccumfaciens_MEB126__.RAST.CDS.308, Curtobacterium_flaccumfaciens_MEB126__.RAST.CDS.2792, Curtobacterium_flaccumfaciens_MEB126__.RAST.CDS.3108, Curtobacterium_flaccumfaciens_MEB126__.RAST.CDS.2226, Curtobacterium_flaccumfaciens_MEB126__.RAST.CDS.2583, Curtobacterium_flaccumfaciens_MEB126__.RAST.CDS.2790, Curtobacterium_flaccumfaciens_MEB126__.RAST.CDS.2786, Curtobacterium_flaccumfaciens_MEB126__.RAST.CDS.387, Curtobacterium_flaccumfaciens_MEB126__.RAST.CDS.2016, Curtobacterium_flaccumfaciens_MEB126__.RAST.CDS.2025, Curtobacterium_flaccumfaciens_MEB126__.RAST.CDS.2798, Curtobacterium_flaccumfaciens_MEB126__.RAST.CDS.2785, Curtobacterium_flaccumfaciens_MEB126__.RAST.CDS.2793, Curtobacterium_flaccumfaciens_MEB126__.RAST.CDS.2800, Curtobacterium_flaccumfaciens_MEB126__.RAST.CDS.444, Curtobacterium_flaccumfaciens_MEB126__.RAST.CDS.2783, Curtobacterium_flaccumfaciens_MEB126__.RAST.CDS.2807, Curtobacterium_flaccumfaciens_MEB126__.RAST.CDS.1078, Curtobacterium_flaccumfaciens_MEB126__.RAST.CDS.3315, Curtobacterium_flaccumfaciens_MEB126__.RAST.CDS.1984, Curtobacterium_flaccumfaciens_MEB126__.RAST.CDS.433, Curtobacterium_flaccumfaciens_MEB126__.RAST.CDS.1810, Curtobacterium_flaccumfaciens_MEB126__.RAST.CDS.170, Curtobacterium_flaccumfaciens_MEB126__.RAST.CDS.2776, Curtobacterium_flaccumfaciens_MEB126__.RAST.CDS.2135, Curtobacterium_flaccumfaciens_MEB126__.RAST.CDS.1484, Curtobacterium_flaccumfaciens_MEB126__.RAST.CDS.43, Curtobacterium_flaccumfaciens_MEB126__.RAST.CDS.2797, Curtobacterium_flaccumfaciens_MEB126__.RAST.CDS.2784, Curtobacterium_flaccumfaciens_MEB126__.RAST.CDS.2775, Curtobacterium_flaccumfaciens_MEB126__.RAST.CDS.1292, Curtobacterium_flaccumfaciens_MEB126__.RAST.CDS.3132, Curtobacterium_flaccumfaciens_MEB126__.RAST.CDS.994, Curtobacterium_flaccumfaciens_MEB126__.RAST.CDS.3225, Curtobacterium_flaccumfaciens_MEB126__.RAST.CDS.761, Curtobacterium_flaccumfaciens_MEB126__.RAST.CDS.2963, Curtobacterium_flaccumfaciens_MEB126__.RAST.CDS.432, Curtobacterium_flaccumfaciens_MEB126__.RAST.CDS.2028, Curtobacterium_flaccumfaciens_MEB126__.RAST.CDS.2774, Curtobacterium_flaccumfaciens_MEB126__.RAST.CDS.3131, Curtobacterium_flaccumfaciens_MEB126__.RAST.CDS.1966, Curtobacterium_flaccumfaciens_MEB126__.RAST.CDS.2788, Curtobacterium_flaccumfaciens_MEB126__.RAST.CDS.3404, Curtobacterium_flaccumfaciens_MEB126__.RAST.CDS.1164, Curtobacterium_flaccumfaciens_MEB126__.RAST.CDS.1969, Curtobacterium_flaccumfaciens_MEB126__.RAST.CDS.2806, Curtobacterium_flaccumfaciens_MEB126__.RAST.CDS.3489, Curtobacterium_flaccumfaciens_MEB126__.RAST.CDS.1967, Curtobacterium_flaccumfaciens_MEB126__.RAST.CDS.2794, Curtobacterium_flaccumfaciens_MEB126__.RAST.CDS.2767, Curtobacterium_flaccumfaciens_MEB126__.RAST.CDS.2795, Curtobacterium_flaccumfaciens_MEB126__.RAST.CDS.2791, Curtobacterium_flaccumfaciens_MEB126__.RAST.CDS.453, Curtobacterium_flaccumfaciens_MEB126__.RAST.CDS.1471, Curtobacterium_flaccumfaciens_MEB126__.RAST.CDS.2799, Curtobacterium_flaccumfaciens_MEB126__.RAST.CDS.2782, Curtobacterium_flaccumfaciens_MEB126__.RAST.CDS.2787, Curtobacterium_flaccumfaciens_MEB126__.RAST.CDS.2766, Curtobacterium_flaccumfaciens_MEB126__.RAST.CDS.1077, Curtobacterium_flaccumfaciens_MEB126__.RAST.CDS.2638, Curtobacterium_flaccumfaciens_MEB126__.RAST.CDS.2166, Curtobacterium_flaccumfaciens_MEB126__.RAST.CDS.2168, Curtobacterium_flaccumfaciens_MEB126__.RAST.CDS.2256, Curtobacterium_flaccumfaciens_MEB126__.RAST.CDS.2139, Curtobacterium_flaccumfaciens_MEB126__.RAST.CDS.2029, Curtobacterium_flaccumfaciens_MEB126__.RAST.CDS.2796, Curtobacterium_flaccumfaciens_MEB126__.RAST.CDS.1520, Curtobacterium_flaccumfaciens_MEB126__.RAST.CDS.2773, Curtobacterium_flaccumfaciens_MEB126__.RAST.CDS.1983, Curtobacterium_flaccumfaciens_MEB126__.RAST.CDS.1970, Curtobacterium_flaccumfaciens_MEB126__.RAST.CDS.1640, Curtobacterium_flaccumfaciens_MEB126__.RAST.CDS.998, Curtobacterium_flaccumfaciens_MEB126__.RAST.CDS.2816, Curtobacterium_flaccumfaciens_MEB126__.RAST.CDS.2153, Curtobacterium_flaccumfaciens_MEB126__.RAST.CDS.1468, Curtobacterium_flaccumfaciens_MEB126__.RAST.CDS.2815, Curtobacterium_flaccumfaciens_MEB126__.RAST.CDS.1483